One subsystem of The Consensus Genome-Scale Metabolic Model of Yeast (hongzhonglu/digital_cell_course), a genome-scale metabolic model of Saccharomyces cerevisiae S288C: 33 reactions and 7 genes.

1. peroxisomal acyl-CoA thioesterase, EC 3.1.2.2
   decanoyl-CoA + H2O → CoA + decanoate + H+  (peroxisome)
   Genes: TES1 [YJR019C]
   Evidence: PMID 10092594

2. peroxisomal acyl-CoA thioesterase, EC 3.1.2.2
   H2O + lauroyl-CoA → CoA + H+ + laurate  (peroxisome)
   Genes: TES1 [YJR019C]
   Evidence: PMID 10092594

3. peroxisomal acyl-CoA thioesterase, EC 3.1.2.2
   H2O + palmitoyl-CoA → CoA + H+ + palmitate  (peroxisome)
   Genes: TES1 [YJR019C]
   Evidence: PMID 10092594

4. peroxisomal acyl-CoA thioesterase, EC 3.1.2.2
   H2O + myristoyl-CoA → CoA + H+ + myristate  (peroxisome)
   Genes: TES1 [YJR019C]
   Evidence: PMID 10092594

5. peroxisomal acyl-CoA thioesterase, EC 3.1.2.2
   H2O + stearoyl-CoA → CoA + H+ + stearate  (peroxisome)
   Genes: TES1 [YJR019C]
   Evidence: PMID 10092594

6. peroxisomal acyl-CoA thioesterase, EC 3.1.2.2
   H2O + octanoyl-CoA → CoA + H+ + octanoate  (peroxisome)
   Genes: TES1 [YJR019C]
   Evidence: PMID 10092594

7. enoyl-ACP reductase (butanoyl-ACP), EC 1.3.1.104
   H+ + NADPH + trans-but-2-enoyl-ACP → NADP(+) + butanoyl-ACP  (mitochondrion)
   Genes: ETR1 [YBR026C]
   Evidence: PMID 11509667

8. enoyl-ACP reductase (hexanoyl-ACP), EC 1.3.1.104
   H+ + NADPH + trans-hex-2-enoyl-ACP → NADP(+) + hexanoyl-ACP  (mitochondrion)
   Genes: ETR1 [YBR026C]
   Evidence: PMID 11509667

9. enoyl-ACP reductase (octanoyl-ACP), EC 1.3.1.104
   H+ + NADPH + trans-oct-2-enoyl-ACP → NADP(+) + octanoyl-ACP  (mitochondrion)
   Genes: ETR1 [YBR026C]
   Evidence: PMID 11509667

10. elongase I (3-oxotetradecanoyl-CoA), EC 2.3.1.199
   lauroyl-CoA + malonyl-CoA + H+ → CO2 + CoA + 3-oxotetradecanoyl-CoA  (endoplasmic reticulum membrane)
   Genes: ELO1 [YJL196C]
   Evidence: PMID 22345606

11. B-ketoacyl-CoA reductase ((S)-3-hydroxytetradecanoyl-CoA), EC 1.1.1.330
   H+ + 3-oxotetradecanoyl-CoA + NADPH → NADP(+) + (S)-3-hydroxytetradecanoyl-CoA  (endoplasmic reticulum membrane)
   Genes: IFA38 [YBR159W]
   Evidence: PMID 22345606

12. B-ketoacyl-CoA reductase (3-hydroxyoctadecanoyl-CoA), EC 1.1.1.330
   H+ + 3-oxooctadecanoyl-CoA + NADPH → NADP(+) + 3-hydroxyoctadecanoyl-CoA  (endoplasmic reticulum membrane)
   Genes: IFA38 [YBR159W]
   Evidence: PMID 22345606

13. B-ketoacyl-CoA reductase (3-hydroxyicosanoyl-CoA), EC 1.1.1.330
   H+ + 3-oxoicosanoyl-CoA + NADPH → NADP(+) + 3-hydroxyicosanoyl-CoA  (endoplasmic reticulum membrane)
   Genes: IFA38 [YBR159W]
   Evidence: PMID 22345606

14. B-ketoacyl-CoA reductase (3-hydroxydocosanoyl-CoA), EC 1.1.1.330
   H+ + 3-oxodocosanoyl-CoA + NADPH → NADP(+) + 3-hydroxydocosanoyl-CoA  (endoplasmic reticulum membrane)
   Genes: IFA38 [YBR159W]
   Evidence: PMID 22345606

15. B-ketoacyl-CoA reductase (3-hydroxytetracosanoyl-CoA), EC 1.1.1.330
   H+ + 3-oxotetracosanoyl-CoA + NADPH → NADP(+) + 3-hydroxytetracosanoyl-CoA  (endoplasmic reticulum membrane)
   Genes: IFA38 [YBR159W]
   Evidence: PMID 22345606
   Note: MetaNetX ID curated (PR #220)

16. B-ketoacyl-CoA reductase ((S)-3-hydroxyhexacosanoyl-CoA), EC 1.1.1.330
   H+ + 3-oxohexacosanoyl-CoA + NADPH → NADP(+) + (S)-3-hydroxyhexacosanoyl-CoA  (endoplasmic reticulum membrane)
   Genes: IFA38 [YBR159W]
   Evidence: PMID 22345606

17. trans-2-enoyl-CoA reductase (n-C14:0CoA), EC 1.3.1.93
   H+ + NADPH + trans-tetradec-2-enoyl-CoA → myristoyl-CoA + NADP(+)  (endoplasmic reticulum membrane)
   Genes: TSC13 [YDL015C]
   Evidence: PMID 22345606

18. elongase I (3-oxopalmitoyl-CoA), EC 2.3.1.199
   malonyl-CoA + H+ + myristoyl-CoA → CO2 + CoA + 3-oxopalmitoyl-CoA  (endoplasmic reticulum membrane)
   Genes: ELO1 [YJL196C]
   Evidence: PMID 22345606

19. B-ketoacyl-CoA reductase ((S)-3-hydroxypalmitoyl-CoA), EC 1.1.1.330
   H+ + 3-oxopalmitoyl-CoA + NADPH → NADP(+) + (S)-3-hydroxypalmitoyl-CoA  (endoplasmic reticulum membrane)
   Genes: IFA38 [YBR159W]
   Evidence: PMID 22345606

20. B-hydroxyacyl-CoA dehydratase (trans-hexadec-2-enoyl-CoA), EC 4.2.1.134
   (S)-3-hydroxypalmitoyl-CoA ⇌ H2O + trans-hexadec-2-enoyl-CoA  (endoplasmic reticulum membrane)
   Genes: PHS1 [YJL097W]
   Evidence: PMID 22345606

21. trans-2-enoyl-CoA reductase (n-C16:0CoA), EC 1.3.1.93
   H+ + NADPH + trans-hexadec-2-enoyl-CoA → palmitoyl-CoA + NADP(+)  (endoplasmic reticulum membrane)
   Genes: TSC13 [YDL015C]
   Evidence: PMID 22345606

22. palmitoyl-CoA desaturase (n-C16:0CoA -> n-C16:1CoA), ER membrane, EC 1.14.19.1
   H+ + palmitoyl-CoA + oxygen + NADH → 2 H2O + palmitoleoyl-CoA(4-) + NAD  (endoplasmic reticulum membrane)
   Genes: OLE1 [YGL055W]
   Evidence: PMID 22345606

23. trans-2-enoyl-CoA reductase (n-C18:0CoA), EC 1.3.1.93
   H+ + NADPH + trans-octadec-2-enoyl-CoA → stearoyl-CoA + NADP(+)  (endoplasmic reticulum membrane)
   Genes: TSC13 [YDL015C]
   Evidence: PMID 22345606

24. stearoyl-CoA desaturase (n-C18:0CoA -> n-C18:1CoA), ER membrane, EC 1.14.19.1
   H+ + stearoyl-CoA + oxygen + NADH → 2 H2O + NAD + oleoyl-CoA  (endoplasmic reticulum membrane)
   Genes: OLE1 [YGL055W]
   Evidence: PMID 22345606

25. trans-2-enoyl-CoA reductase (n-C20:0CoA), EC 1.3.1.93
   H+ + NADPH + trans-icos-2-enoyl-CoA → icosanoyl-CoA + NADP(+)  (endoplasmic reticulum membrane)
   Genes: TSC13 [YDL015C]
   Evidence: PMID 22345606

26. trans-2-enoyl-CoA reductase (n-C22:0CoA), EC 1.3.1.93
   H+ + NADPH + trans-docos-2-enoyl-CoA → docosanoyl-CoA + NADP(+)  (endoplasmic reticulum membrane)
   Genes: TSC13 [YDL015C]
   Evidence: PMID 22345606

27. trans-2-enoyl-CoA reductase (n-C24:0CoA), EC 1.3.1.93
   H+ + NADPH + trans-tetracos-2-enoyl-CoA → tetracosanoyl-CoA + NADP(+)  (endoplasmic reticulum membrane)
   Genes: TSC13 [YDL015C]
   Evidence: PMID 22345606

28. trans-2-enoyl-CoA reductase (n-C26:0CoA), EC 1.3.1.93
   H+ + NADPH + trans-hexacos-2-enoyl-CoA → NADP(+) + hexacosanoyl-CoA  (endoplasmic reticulum membrane)
   Genes: TSC13 [YDL015C]
   Evidence: PMID 22345606

29. peroxisomal acyl-CoA thioesterase (4:0), EC 3.1.2.2
   H2O + butanoyl-CoA → CoA + 5 H+ + butyrate  (peroxisome)
   Genes: TES1 [YJR019C]
   Evidence: PMID 16490786
   Note: model.S(608,926) curated (PR #222)

30. peroxisomal acyl-CoA thioesterase (6:0), EC 3.1.2.2
   H2O + hexanoyl-CoA → CoA + 5 H+ + hexanoate  (peroxisome)
   Genes: TES1 [YJR019C]
   Evidence: PMID 16490786
   Note: model.S(608,927) curated (PR #222)

31. peroxisomal acyl-CoA thioesterase (16:1), EC 3.1.2.2
   H2O + palmitoleoyl-CoA(4-) → CoA + H+ + palmitoleate  (peroxisome)
   Genes: TES1 [YJR019C]
   Evidence: PMID 16490786

32. peroxisomal acyl-CoA thioesterase (18:1), EC 3.1.2.2
   H2O + oleoyl-CoA → CoA + H+ + oleate  (peroxisome)
   Genes: TES1 [YJR019C]
   Evidence: PMID 16490786

33. palmitoyl-CoA hydrolase, EC 3.1.2.-, 3.1.2.2
   H2O + trans-2,cis-9-octadecadienoyl-CoA → CoA + H+ + (9Z,12Z)-octadecadienoate  (cytoplasm)
   Note: metabolites observed in metabolomics data (PR #156)

Subsystem: Biosynthesis of unsaturated fatty acids